Starch and sucrose metabolism in Marinithermus hydrothermalis DSM 14884
Subsystem of KBase model GCF_000195335.1, a genome-scale metabolic model of Marinithermus hydrothermalis DSM 14884. It holds 3 reactions and 2 genes.
The model file names no subsystems; reactions are grouped by the subsystem or pathway that their identifiers have in BiGG, VMH, KEGG or MetaCyc, so a group may be only a fragment of its pathway.

reaction | equation | compartment | EC | gene rule | PMID
rxn00022_c0: maltose glucohydrolase | H2O + Maltose ⇌ 2 D-Glucose | cytosol | 3.2.1.20 | MARKY_RS09160 | -
rxn00606_c0: alpha,alpha-Trehalose-6-phosphate phosphoglucohydrolase | D-Glucose + D-glucose-6-phosphate → H2O + Trehalose 6-phosphate | cytosol | 3.2.1.122, 3.2.1.93 | - | -
rxn00702_c0: CTP:alpha-D-glucose-1-phosphate cytidylyltransferase | CTP + Glucose-1-phosphate ⇌ PPi + CDP-glucose | cytosol | 2.7.7.33 | MARKY_RS03750 | -

Genes: MARKY_RS09160, MARKY_RS03750